One subsystem of Pseudomonas_mandelii (AuReMe/HoloInteract), a genome-scale metabolic model of Pseudomonas mandelii: 10 reactions and 5 genes.

reaction | equation | compartment | EC | gene rule | PMID
ribonuclease P protein component | a tRNA precursor with a 5' extension and a short 3' extension + H2O -> a tRNA precursor with a short 3' extension + a tRNA fragment | cytosol | - | K3369_RS00935 | -
ribonuclease PH | a tRNA precursor with a short 3' extension + phosphate -> an uncharged tRNA + a ribonucleoside diphosphate | cytosol | - | K3369_RS00145 | -
ribonuclease D | a tRNA precursor with a short 3' extension -> an uncharged tRNA + a nucleoside 5'-monophosphate | cytosol | - | K3369_RS08250 | -
ribonuclease R | a tRNA precursor with a 5' extension and a long 3' trailer + H2O -> a tRNA precursor with a 5' extension + a ribonucleoside 5'-monophosphate | cytosol | - | K3369_RS03610 | -
ribonuclease P protein component | a tRNA precursor with a 5' extension + H2O -> an uncharged tRNA + a tRNA fragment | cytosol | - | K3369_RS00935 | -
ribonuclease E | a polycistronic tRNA precursor + H2O -> a tRNA precursor with a 5' extension and a long 3' trailer + a polycistronic tRNA precursor | cytosol | - | K3369_RS08925 | -
ribonuclease E | a polycistronic tRNA precursor + H2O -> a tRNA precursor with a 5' extension and a short 3' extension + a polycistronic tRNA precursor | cytosol | - | K3369_RS08925 | -
ribonuclease PH | a tRNA precursor with a 5' extension and a short 3' extension + phosphate -> a tRNA precursor with a 5' extension + a ribonucleoside diphosphate | cytosol | - | K3369_RS00145 | -
ribonuclease D | a tRNA precursor with a 5' extension and a short 3' extension -> a tRNA precursor with a 5' extension + a ribonucleoside 5'-monophosphate | cytosol | - | K3369_RS08250 | -
ribonuclease R | a tRNA precursor with a 5' extension and a long 3' trailer + H2O -> a tRNA precursor with a 5' extension and a short 3' extension + a nucleoside 5'-monophosphate | cytosol | - | K3369_RS03610 | -

Genes: K3369_RS00935, K3369_RS03610, K3369_RS08925, K3369_RS00145, K3369_RS08250

Subsystem: tRNA processing